One subsystem of SRR9205931.asm1 (Gibbons-Lab/2021_microbiome_course_data), a genome-scale metabolic model of an organism or community that the file does not name: 4 reactions and 7 genes.
The model file names no subsystems; reactions are grouped by the subsystem or pathway that their identifiers have in BiGG, VMH, KEGG or MetaCyc, so a group may be only a fragment of its pathway.

1. Fatty acid biosynthesis (n-C14:1)
   Dodecanoyl-ACP (n-C12:0ACP) + 2 H+ + Malonyl-[acyl-carrier protein] + Nicotinamide adenine dinucleotide phosphate - reduced => Acyl carrier protein + CO2 + H2O + Nicotinamide adenine dinucleotide phosphate + Cis-tetradec-7-enoyl-[acyl-carrier protein] (n-C14:1)  (cytosol)
   Genes: (k141_20_45 and k141_39_52 and k141_73_134 and k141_74_97) or (k141_20_45 and k141_39_52 and k141_57_26 and k141_73_134 and k141_74_97)
   MetaNetX MNXR99417

2. B-ketoacyl synthetase (octadecanoate), EC 2.3.1.41
   Acetyl-CoA + 23 H+ + 8 Malonyl CoA + 16 Nicotinamide adenine dinucleotide phosphate - reduced => 8 CO2 + 9 Coenzyme A + 7 H2O + 16 Nicotinamide adenine dinucleotide phosphate + Octadecanoate (n-C18:0)  (cytosol)
   Genes: (k141_39_52 and k141_57_26 and k141_64_173 and k141_74_97) or (k141_39_52 and k141_4_18 and k141_57_26 and k141_64_173 and k141_73_134 and k141_74_97)
   MetaNetX MNXR100911

3. B-ketoacyl synthetase (n-C18:1)
   Acetyl-CoA + 22 H+ + 8 Malonyl CoA + 15 Nicotinamide adenine dinucleotide phosphate - reduced => 8 CO2 + 9 Coenzyme A + 7 H2O + 15 Nicotinamide adenine dinucleotide phosphate + Octadecenoate (n-C18:1)  (cytosol)
   Genes: (k141_39_52 and k141_57_26 and k141_64_173 and k141_74_97) or (k141_39_52 and k141_4_18 and k141_57_26 and k141_64_173 and k141_73_134 and k141_74_97)
   MetaNetX MNXR100915

4. B-ketoacyl synthetase (n-C16:1)
   Acetyl-CoA + 19 H+ + 7 Malonyl CoA + 13 Nicotinamide adenine dinucleotide phosphate - reduced => 7 CO2 + 8 Coenzyme A + 6 H2O + Hexadecenoate (n-C16:1) + 13 Nicotinamide adenine dinucleotide phosphate  (cytosol)
   Genes: (k141_39_52 and k141_57_26 and k141_64_173 and k141_74_97) or (k141_39_52 and k141_4_18 and k141_57_26 and k141_64_173 and k141_73_134 and k141_74_97)
   MetaNetX MNXR100923

Subsystem: Fatty acid synthesis